Fatty acid activation in an organism or community that the file does not name
Subsystem of SRR9206035.asm1 (Gibbons-Lab/2021_microbiome_course_data), a genome-scale metabolic model of an organism or community that the file does not name. It holds 5 reactions and 5 genes.
The model file names no subsystems; reactions are grouped by the subsystem or pathway that their identifiers have in BiGG, VMH, KEGG or MetaCyc, so a group may be only a fragment of its pathway.

1. Fatty acid  CoA ligase  hexadecanoate, EC 6.2.1.3
   ATP + Coenzyme A + Hexadecanoate (n-C16:0) -> AMP + Palmitoyl-CoA (n-C16:0CoA) + Diphosphate  (cytosol)
   Genes: k141_11_32 or k141_22_173 or k141_26_121 or k141_62_73 or k141_63_33

2. Fatty acid  CoA ligase  hexadecenoate
   ATP + Coenzyme A + Hexadecenoate (n-C16:1) -> AMP + Hexadecenoyl-CoA (n-C16:1CoA) + Diphosphate  (cytosol)
   Genes: k141_11_32 or k141_22_173 or k141_26_121 or k141_62_73 or k141_63_33

3. Fatty acid  CoA ligase  octadecanoate, EC 6.2.1.3
   ATP + Coenzyme A + Octadecanoate (n-C18:0) -> AMP + Diphosphate + Stearoyl-CoA (n-C18:0CoA)  (cytosol)
   Genes: k141_11_32 or k141_26_121 or k141_62_73 or k141_63_33

4. Fatty acid  CoA ligase  octadecenoate
   ATP + Coenzyme A + Octadecenoate (n-C18:1) -> AMP + Octadecenoyl-CoA (n-C18:1CoA) + Diphosphate  (cytosol)
   Genes: k141_11_32 or k141_22_173 or k141_26_121 or k141_62_73 or k141_63_33

5. Fatty-acid--CoA ligase (octanoate), EC 6.2.1.3
   ATP + Coenzyme A + Octanoate (n-C8:0) -> AMP + Octanoyl-CoA (n-C8:0CoA) + Diphosphate  (cytosol)
   Genes: k141_26_121 or k141_62_73 or k141_63_33